Veillonella_dispar (ChildrenGutMicrobialGEMs): Arginine and proline metabolism
Organism: Veillonella dispar
15 reactions.

1. L-Arginine carboxy-lyase (rxn00405), EC 4.1.1.19
   H+ + L-Arginine -> CO2 + Agmatine  (cytosol)

2. L-Proline:NAD+ 5-oxidoreductase (rxn00929), EC 1.5.1.2
   NAD + L-Proline <-> H+ + NADH + 1-Pyrroline-5-carboxylate  (cytosol)

3. L-Proline:NADP+ 5-oxidoreductase (rxn00931), EC 1.5.1.2
   NADP + L-Proline <-> H+ + NADPH + 1-Pyrroline-5-carboxylate  (cytosol)

4. N2-Acetyl-L-ornithine:2-oxoglutarate aminotransferase (rxn01637), EC 2.6.1.11
   2-Oxoglutarate + N-Acetylornithine <-> L-Glutamate + 2-Acetamido-5-oxopentanoate  (cytosol)

5. ATP:L-glutamate 5-phosphotransferase (rxn00179), EC 2.7.2.11
   H+ + ATP + L-Glutamate <-> ADP + L-Glutamyl 5-phosphate  (cytosol)

6. L-Glutamate-5-semialdehyde:NADP+ 5-oxidoreductase (phosphorylationg) (rxn02373), EC 1.2.1.41
   NADPH + L-Glutamyl 5-phosphate -> Phosphate + NADP + L-Glutamate5-semialdehyde  (cytosol)

7. L-glutamate 5-semialdehyde dehydratase (spontaneous) (rxn02374)
   L-Glutamate5-semialdehyde -> H+ + H2O + 1-Pyrroline-5-carboxylate  (cytosol)
   Genes: unknown gene

8. 4-Guanidinobutanamide amidohydrolase (rxn02275), EC 3.5.1.4
   H2O + 4-Guanidinobutanamide -> NH3 + 4-Guanidinobutanoate  (cytosol)

9. Urea-1-carboxylate amidohydrolase (rxn00002), EC 3.5.1.54
   3 H+ + H2O + Allophanate -> 2 CO2 + 2 NH3  (cytosol)

10. N2-Acetyl-L-ornithine amidohydrolase (rxn00469), EC 3.5.1.14
   H2O + N-Acetylornithine <-> Acetate + Ornithine  (cytosol)

11. L-Ornithine carboxy-lyase (rxn00470), EC 4.1.1.17
   H+ + Ornithine -> CO2 + Putrescine  (cytosol)

12. Carbamoyl-phosphate:L-ornithine carbamoyltransferase (rxn01019), EC 2.1.3.3
   Carbamoylphosphate + Ornithine -> 2 H+ + Phosphate + Citrulline  (cytosol)

13. ATP:N-acetyl-L-glutamate 5-phosphotransferase (rxn01917), EC 2.7.2.8
   H+ + ATP + N-Acetyl-L-glutamate <-> ADP + n-acetylglutamyl-phosphate  (cytosol)

14. N-Acetyl-L-glutamate-5-semialdehyde:NADP+ 5-oxidoreductase (rxn02465), EC 1.2.1.38
   NADPH + n-acetylglutamyl-phosphate -> Phosphate + NADP + 2-Acetamido-5-oxopentanoate  (cytosol)

15. L-Arginine amidinohydrolase (rxn00394), EC 3.5.3.1
   L-Arginine + H2O -> Ornithine + Urea  (cytosol)
   Genes: unknown gene